A KEGG organism pathway
Organism: Metallosphaera sedula Ron 12/II (Prokaryotes > Archaea > Thermoproteota > Metallosphaera)
Genes are placed on KEGG's reference pathway by orthology. The organism may not use every step.

Genes
* DFR88_09195: S1 RNA-binding domain-containing protein [K03237]
* DFR88_03290: translation initiation factor IF-2 subunit beta [K03238]
* DFR88_07005: translation initiation factor IF-2 subunit gamma [K03242]
* DFR88_05915: tRNA-Met [K14230]
* DFR88_06915: tRNA-Met [K14230]
* DFR88_09985: tRNA-Met [K14230]
* DFR88_06875: thermosome subunit [K04077; EC 5.6.1.7]
* DFR88_09690: thermosome subunit [K04077; EC 5.6.1.7]

Name of this pathway: Integrated stress response (ISR) signaling pathway - Metallosphaera sedula Ron 12/II
KEGG pathway mpru04156
Class: Cellular Processes > Cell growth and death
